A KEGG organism pathway
Organism: Chlamydia trachomatis E/150 (Prokaryotes > Bacteria > Chlamydiota > Chlamydia)
Derived from the reference map by orthology, which does not show that the pathway is active here.

Genes
* E150_04225: DNA mismatch repair protein MutS [K03555]
* mutL (E150_03035): DNA mismatch repair protein [K03572]
* E150_03215: DNA helicase [K03657; EC 5.6.2.4]
* xseA (E150_01720): exodeoxyribonuclease VII large subunit [K03601; EC 3.1.11.6]
* E150_01725: exodeoxyribonuclease VII small subunit [K03602; EC 3.1.11.6]
* E150_02350: single-stranded-DNA-specific exonuclease [K07462; EC 3.1.-.-]
* E150_00235: single-stranded DNA-binding protein [K03111]
* dnaE (E150_02880): DNA polymerase III subunit alpha [K02337; EC 2.7.7.7]
* E150_00405: DNA polymerase III subunit beta [K02338; EC 2.7.7.7]
* E150_00975: DNA polymerase III subunit delta' [K02343; EC 2.7.7.7]
* E150_01750: DNA polymerase III subunits gamma and tau [K02343; EC 2.7.7.7]
* E150_00250: hypothetical protein [K02340; EC 2.7.7.7]
* E150_01360: DNA polymerase III subunit epsilon [K02342; EC 2.7.7.7]
* E150_02835: DNA polymerase III subunit epsilon [K02342; EC 2.7.7.7]
* ligA (E150_00775): NAD-dependent DNA ligase LigA [K01972; EC 6.5.1.2]

The pathway described above: Mismatch repair - Chlamydia trachomatis E/150
KEGG pathway ctk03430
Class: Genetic Information Processing > Replication and repair
